2702.333 (emmamglass/Gardnerella_Pangenome): Arginine and proline metabolism
Organism: Gardnerella vaginalis
14 reactions and 11 genes.
The model file names no subsystems; reactions are grouped by the subsystem or pathway that their identifiers have in BiGG, VMH, KEGG or MetaCyc, so a group may be only a fragment of its pathway.
The model names genes by KEGG entries, such as vei:Veis_0353. These are probably homologs, not this organism's own genes.

1. 4-Guanidinobutanamide amidohydrolase (rxn38142_c), EC 3.5.1.4
   4-Guanidinobutanamide + H2O => 4-Guanidinobutanoate + NH3  (cytosol)
   Genes: vei:Veis_0353 or lagg:B0E33_10030

2. Acetyl-Coa:Putrescine N-Acetyltransferase (rxn00855_c), EC 2.3.1.57
   Putrescine + Acetyl-CoA => N-Acetylputrescine + CoA + H+  (cytosol)
   Genes: vmi:AL543_00640

3. L-erythro-4-Hydroxyglutamate:2-oxoglutarate aminotransferase (rxn32253_c), EC 2.6.1.1, 2.6.1.23
   (2S,4R)-2-amino-4-hydroxypentanedioate + 2-Oxoglutarate <=> (2R)-2-hydroxy-4-oxopentanedioate + L-Glutamate  (cytosol)
   Genes: gva:HMPREF0424_1220

4. ATP-L-glutamate 5-phosphotransferase (rxn38123_c), EC 2.7.2.11
   ATP + L-Glutamate <=> ADP + L-Glutamyl 5-phosphate  (cytosol)
   Genes: gva:HMPREF0424_1221

5. Glutamate-5-Semialdehyde Dehydrogenase, Glyoxysome (rxn34567_c), EC 1.2.1.41
   L-Glutamyl 5-phosphate + NADPH + H+ => L-Glutamate5-semialdehyde + NADP + Phosphate  (cytosol)
   Genes: gva:HMPREF0424_1018

6. rxn05124 (rxn05124_c), EC 1.4.3.-, 1.4.3.M3
   gamma-L-Glutamylputrescine + H2O + O2 => gamma-glutamyl-gamma-butyraldehyde + H2O2 + NH3  (cytosol)
   Genes: bac:BamMC406_5161

7. HPROa (rxn30397_c), EC 1.5.1.2
   trans-4-Hydroxy-L-proline + NAD <=> 3-Hydroxy-L-1-pyrroline-5-carboxylate + NADH + 2 H+  (cytosol)
   Genes: gva:HMPREF0424_0647

8. L-hydroxyproline dehydrogenase (NADP) (rxn30398_c), EC 1.5.1.2
   NADP + trans-4-Hydroxy-L-proline <=> NADPH + 2 H+ + 3-Hydroxy-L-1-pyrroline-5-carboxylate  (cytosol)
   Genes: gva:HMPREF0424_0647

9. L-Arginine amidinohydrolase (rxn00394_c), EC 3.5.3.1
   L-Arginine + H2O <=> Ornithine + Urea  (cytosol)

10. L-Ornithine Ammonia-Lyase (Cyclizing; L-Proline-Forming) (rxn00471_c), EC 4.3.1.12
   Ornithine => L-Proline + NH3  (cytosol)
   Genes: car:cauri_1343

11. Proline Racemase (rxn00933_c), EC 5.1.1.4
   L-Proline => D-Proline  (cytosol)
   Genes: hdi:HDIA_0807

12. rxn05776 (rxn05776_c), EC 3.4.11.5
   L-Proline => H2O  (cytosol)
   Genes: rsa:RSal33209_1811

13. 1-pyrroline-5-carboxylate reductase (rxn38909_c), EC 1.5.1.2
   NADP + L-Proline <=> 1-Pyrroline-5-carboxylate + NADPH + 2 H+  (cytosol)
   Genes: gva:HMPREF0424_0647

14. 1-pyrroline-5-carboxylate reductase (rxn38910_c), EC 1.5.1.2
   NAD + L-Proline <=> NADH + 2 H+ + 1-Pyrroline-5-carboxylate  (cytosol)
   Genes: gva:HMPREF0424_0647